One subsystem of Path2Models BMID000000140633, a genome-scale metabolic model of Buchnera aphidicola str. Ak (Acyrthosiphon kondoi): 22 reactions and 27 genes.
The model assigns no subsystems; reactions are grouped by the KEGG pathway of their KEGG reaction, so a group may be only a fragment of its pathway. Arrows are two-way because the pipeline did not curate directions.

- D-fructofuranose 1,6-bisphosphate(4-) <-> D-glyceraldehyde 3-phosphate + glycerone phosphate in the intracellular. D-fructose-1,6-bisphosphate D-glyceraldehyde-3-phosphate-lyase (glycerone-phosphate-forming) (EC 4.1.2.13), encoded by BAKON_454 or MetaCyc_BU451_MONOMER.
- H(+) + NADH(2-) + 3-phosphonato-D-glyceroyl phosphate(4-) <-> D-glyceraldehyde 3-phosphate + NAD(+) + phosphate in the intracellular. D-glyceraldehyde-3-phosphate:NAD+ oxidoreductase (phosphorylating) (EC 1.2.1.12, 1.2.1.13, 1.2.1.59), encoded by BAKON_300 or MetaCyc_BU298_MONOMER.
- glycerone phosphate <-> D-glyceraldehyde 3-phosphate in the intracellular. D-glyceraldehyde-3-phosphate aldose-ketose-isomerase (EC 5.3.1.1), encoded by BAKON_309 or MetaCyc_BU307_MONOMER.
- H(+) + 3-phosphonato-D-glyceroyl phosphate(4-) + NADPH <-> NADP(+) + D-glyceraldehyde 3-phosphate + phosphate in the intracellular. D-glyceraldehyde-3-phosphate:NADP+ oxidoreductase (phosphorylating) (EC 1.2.1.13, 1.2.1.59), encoded by BAKON_300.
- H(+) + NADH(2-) + Enzyme N6-(lipoyl)lysine <-> dihydrolipoylprotein + NAD(+) in the intracellular. enzyme N6-(dihydrolipoyl)lysine:NAD+ oxidoreductase (EC 1.8.1.4), encoded by BAKON_208 or BAKON_304 or BAKON_305 or BAKON_206 or BAKON_207.
- dihydrolipoylprotein + acetyl-CoA(4-) <-> CoA + [Dihydrolipoyllysine-residue acetyltransferase] S-acetyldihydrolipoyllysine in the intracellular. acetyl-CoA:enzyme N6-(dihydrolipoyl)lysine S-acetyltransferase (EC 2.3.1.12), encoded by BAKON_207 or BAKON_206 or BAKON_208.
- H(+) + [Dihydrolipoyllysine-residue acetyltransferase] S-acetyldihydrolipoyllysine + Thiamine diphosphate <-> 2-Hydroxyethyl-ThPP + Enzyme N6-(lipoyl)lysine in the intracellular. R03270 (EC 1.2.4.1), encoded by BAKON_206 or BAKON_207 or BAKON_208.
- H(+) + H(+) + pyruvate + Thiamine diphosphate <-> CO(2) + 2-Hydroxyethyl-ThPP in the intracellular. pyruvate:thiamin diphosphate acetaldehydetransferase (decarboxylating) (EC 1.2.4.1, 2.2.1.6, 4.1.1.1), encoded by BAKON_206 or BAKON_226 or BAKON_227 or BAKON_207 or BAKON_208.
- H(+) + CO(2) + reduced ferredoxin + acetyl-CoA(4-) <-> CoA + oxidized ferredoxin + pyruvate in the intracellular. pyruvate:ferredoxin 2-oxidoreductase (CoA-acetylating) (EC 1.2.7.-, 1.2.7.1), encoded by BAKON_206 or BAKON_207 or BAKON_208.
- pyruvate + ATP <-> H(+) + ADP + phosphoenolpyruvate in the intracellular. ATP:pyruvate 2-O-phosphotransferase (EC 2.7.1.40), encoded by BAKON_321 or MetaCyc_BU319_MONOMER.
- H2O + phosphoenolpyruvate <-> 2-phospho-D-glycerate in the intracellular. 2-phospho-D-glycerate hydro-lyase (phosphoenolpyruvate-forming) (EC 4.2.1.11), encoded by BAKON_420 or MetaCyc_BU417_MONOMER.
- 3-phospho-D-glycerate <-> 2-phospho-D-glycerate in the intracellular. 2-Phospho-D-glycerate 2,3-phosphomutase (EC 5.4.2.1, 5.4.2.4), encoded by BAKON_306 or MetaCyc_BU304_MONOMER.
- H(+) + D-fructofuranose 1,6-bisphosphate(4-) + ADP <-> ATP + beta-D-fructofuranose 6-phosphate(2-) in the intracellular. ATP:D-fructose-6-phosphate 1-phosphotransferase (EC 2.7.1.11), encoded by BAKON_307 or MetaCyc_BU305_MONOMER.
- beta-D-fructofuranose 6-phosphate(2-) <-> alpha-D-glucose 6-phosphate(2-) in the intracellular. alpha-D-Glucose 6-phosphate ketol-isomerase (EC 5.3.1.9), encoded by BAKON_581 or MetaCyc_BU573_MONOMER.
- 2 H(+) + alpha-D-glucose 6-phosphate(2-) + Protein histidine <-> D-glucopyranose + Protein N(pi)-phospho-L-histidine in the intracellular. Protein-N(pai)-phosphohistidine:sugar N(pai)-phosphotransferase (EC 2.7.1.69), encoded by BAKON_063 or BAKON_358.
- 2 H(+) + arbutin 6-phosphate + Protein histidine <-> hydroquinone O-beta-D-glucopyranoside + Protein N(pi)-phospho-L-histidine in the intracellular. Protein-N(pai)-phosphohistidine:sugar N(pai)-phosphotransferase (EC 2.7.1.69), encoded by BAKON_063.
- 2 H(+) + salicin-6-phosphate + Protein histidine <-> salicin + Protein N(pi)-phospho-L-histidine in the intracellular. Protein-N(pai)-phosphohistidine:sugar N(pai)-phosphotransferase (EC 2.7.1.69), encoded by BAKON_063.
- alpha-D-glucose 6-phosphate(2-) <-> beta-D-glucose 6-phosphate(2-) in the intracellular. alpha-D-Glucose 6-phosphate ketol-isomerase (EC 5.1.3.15, 5.3.1.9), encoded by BAKON_581.
- beta-D-fructofuranose 6-phosphate(2-) <-> beta-D-glucose 6-phosphate(2-) in the intracellular. D-glucose-6-phosphate aldose-ketose-isomerase (EC 5.3.1.9), encoded by BAKON_581 or MetaCyc_BU573_MONOMER.
- H2O + D-fructofuranose 1,6-bisphosphate(4-) <-> beta-D-fructofuranose 6-phosphate(2-) + phosphate in the intracellular. D-Fructose-1,6-bisphosphate 1-phosphohydrolase (EC 3.1.3.11), encoded by BAKON_307.
- H(+) + AMP + D-fructofuranose 1,6-bisphosphate(4-) <-> ADP + beta-D-fructofuranose 6-phosphate(2-) in the intracellular. ADP:D-fructose-6-phosphate 1-phosphotransferase (EC 2.7.1.146), encoded by BAKON_307.
- 3-phosphonato-D-glyceroyl phosphate(4-) + ADP <-> 3-phospho-D-glycerate + ATP in the intracellular. ATP:3-phospho-D-glycerate 1-phosphotransferase (EC 2.7.2.3), encoded by BAKON_453 or MetaCyc_BU450_MONOMER.

Subsystem: Glycolysis / Gluconeogenesis